Cardiolipin Biosynthesis CL(20:5(5Z,8Z,11Z,14Z,17Z)/18:2(9Z,12Z)/18:2(9Z,12Z)/16:1(9Z)) (SMP0704680)

Organism: Rattus norvegicus
Category: Metabolite Pathway / Metabolic

Summary
Cardiolipin (CL) is an important component of the inner mitochondrial membrane where it constitutes about 20% of the total lipid composition. It is essential for the optimal function of numerous enzymes that are involved in mitochondrial energy metabolism (Wikipedia). Cardiolipin biosynthesis occurs mainly in the mitochondria, but there also exists an alternative synthesis route for CDP-diacylglycerol that takes place in the endoplasmic reticulum. This second route may supplement this pathway. All membrane-localized enzymes are coloured dark green in the image. First, dihydroxyacetone phosphate (or glycerone phosphate) from glycolysis is used by the cytosolic enzyme glycerol-3-phosphate dehydrogenase [NAD(+)] to synthesize sn-glycerol 3-phosphate. Second, the mitochondrial outer membrane enzyme glycerol-3-phosphate acyltransferase esterifies an acyl-group to the sn-1 position of sn-glycerol 3-phosphate to form 1-acyl-sn-glycerol 3-phosphate (lysophosphatidic acid or LPA). Third, the enzyme 1-acyl-sn-glycerol-3-phosphate acyltransferase converts LPA into phosphatidic acid (PA or 1,2-diacyl-sn-glycerol 3-phosphate) by esterifying an acyl-group to the sn-2 position of the glycerol backbone. PA is then transferred to the inner mitochondrial membrane to continue cardiolipin synthesis. Fourth, magnesium-dependent phosphatidate cytidylyltransferase catalyzes the conversion of PA into CDP-diacylglycerol. Fifth, CDP-diacylglycerol--glycerol-3-phosphate 3-phosphatidyltransferase synthesizes phosphatidylglycerophosphate (PGP). Sixth, phosphatidylglycerophosphatase and protein-tyrosine phosphatase dephosphorylates PGP to form phosphatidylglycerol (PG). Last, cardiolipin synthase catalyzes the synthesis of cardiolipin by transferring a phosphatidyl group from a second CDP-diacylglycerol to PG. It requires a divalent metal cation cofactor.

References
PMID 15057822, PMID 22673903, PMID 15489334, PMID 15632090